Pathway: Biosynthesis of unsaturated fatty acids - Pseudomonas chlororaphis subsp. piscium
KEGG pathway pchp01040
Organism: Pseudomonas chlororaphis subsp. piscium (Prokaryotes > Bacteria > other Gammaproteobacteria > Pseudomonas)
Genes are placed on KEGG's reference pathway by orthology. The organism may not use every step.
Only part of this genome's gene assignments is listed here.
Class: Metabolism > Lipid metabolism

## Reactions
- Palmitoyl-CoA => Hexadecanoic acid. Palmitoyl-CoA + H2O <=> CoA + Hexadecanoic acid (R01274, EC 3.1.2.2, 3.1.2.20, 3.1.2.-). Catalysed by acyl-CoA thioesterase I: C4K32_4439; acyl-CoA thioesterase II: C4K32_5481; acyl-CoA thioesterase: C4K32_6202.
- Stearoyl-CoA => Oleoyl-CoA. Stearoyl-CoA + 2 Ferrocytochrome b5 + Oxygen + 2 H+ <=> Oleoyl-CoA + 2 Ferricytochrome b5 + 2 H2O (R02222, EC 1.14.19.1). Catalysed by stearoyl-CoA desaturase (Delta-9 desaturase): C4K32_0210.
- Palmitoyl-CoA => Palmitoleoyl-CoA. Palmitoyl-CoA + 2 Ferrocytochrome b5 + Oxygen + 2 H+ <=> Palmitoleoyl-CoA + 2 Ferricytochrome b5 + 2 H2O (R12173, EC 1.14.19.1). Catalysed by stearoyl-CoA desaturase (Delta-9 desaturase): C4K32_0210.
